Reactions with no subsystem in Escherichia coli (genome 562.13775)
Subsystem of BiGGr 562_13775, a genome-scale metabolic model of Escherichia coli (genome 562.13775). It holds 18 reactions and 32 genes.

reaction | equation | compartment | EC | gene rule | PMID
cyclic bis(3'->5')diguanylate 3'-guanylylhydrolase | Ecoli_panGEMs__C16463 + H2O => pGpG(3-) | cytosol | - | ((((((MHMAGNFE_00371 and MHMAGNFE_03913) and MHMAGNFE_00727) and MHMAGNFE_00989) and MHMAGNFE_02168) and MHMAGNFE_02782) and MHMAGNFE_03556) and MHMAGNFE_04266 | -
S-adenosyl-L-methionine:tRNA 5-(aminomethyl)-2-thiouridylate N-methyltransferase | Ecoli_panGEMs__C11478 + (S)-S-adenosyl-L-methionine => Ecoli_panGEMs__C04728 + S-adenosyl-L-homocysteine zwitterion | cytosol | - | MHMAGNFE_00861 | -
6-carboxy-5,6,7,8-tetrahydropterin ammonia-lyase | Ecoli_panGEMs__cph4 => Ecoli_panGEMs__nh4 + 7-carboxylato-7-deazaguanine | cytosol | - | MHMAGNFE_01394 | -
acyl-CoA:L-glutamine N-acyltransferase | Ecoli_panGEMs__acoa + L-glutamine => Ecoli_panGEMs__C02716 + coenzyme A(4-) | cytosol | - | MHMAGNFE_01467 | -
N4-acetylcytidine amidohydrolase | Ecoli_panGEMs__C22293 + H2O => acetate + cytidine | cytosol | - | MHMAGNFE_01534 | -
peptidylproline cis-trans-isomerase | Ecoli_panGEMs__C03798 => Ecoli_panGEMs__C03633 | cytosol | - | ((((MHMAGNFE_01972 and MHMAGNFE_01989) and MHMAGNFE_02438) and MHMAGNFE_02931) and MHMAGNFE_03127) and MHMAGNFE_03622 | -
ferrocytochrome-c:hydrogen-peroxide oxidoreductase | 2 Ecoli_panGEMs__focytcc553 + Ecoli_panGEMs__h2o2 => 2 Ecoli_panGEMs__ficytc + 2 H2O | cytosol | - | MHMAGNFE_02157 | -
acetyl-CoA:L-phenylalanine N-acetyltransferase | acetyl-CoA(4-) + L-phenylalanine zwitterion => Ecoli_panGEMs__C03519 + coenzyme A(4-) | cytosol | - | MHMAGNFE_02070 | -
selenophosphate:O-phospho-L-seryl-tRNASec selenium transferase | Ecoli_panGEMs__C16638 + Selenophosphate + H2O => Ecoli_panGEMs__sectrna + 2 phosphate | cytosol | - | MHMAGNFE_02235 | -
[Wnt]-O-(9Z)-hexadec-9-enoyl-L-serine acylhydrolase | Ecoli_panGEMs__C21171 + H2O => Ecoli_panGEMs__C08362 + Ecoli_panGEMs__C21172 | cytosol | - | MHMAGNFE_02913 and MHMAGNFE_03765 | -
dolichyl beta-D-glucosyl-phosphate:alpha-D-Glc-(1->3)-alpha-D-Glc-(1->3)-alpha-D-Man-(1->2)-alpha-D-Man-(1->2)-alpha-D-Man-(1->3)-[alpha-D-Man-(1->2)-alpha-D-Man-(1->3)-[alpha-D-Man-(1->2)-alpha-D-Man-(1->6)]-alpha-D-Man-(1->6)]-beta-D-Man-(1->4)-beta-D-GlcNAc-(1->4)-alpha-D-GlcNAc-diphosphodolichol alpha-1,2-glucosyltransferase (configuration-retaining) | Ecoli_panGEMs__G10599 + Ecoli_panGEMs__G10618 => Ecoli_panGEMs__G00008 + Ecoli_panGEMs__G10622 | cytosol | - | MHMAGNFE_03465 | -
CDP-diacylglycerol:phosphatidylglycerol diacylglycerolphosphotransferase (CMP-forming) | Ecoli_panGEMs__cdpdag_cho + Ecoli_panGEMs__pglyc_cho => Ecoli_panGEMs__clpn_cho + cytidine 5'-monophosphate(2-) | cytosol | - | MHMAGNFE_04171 | -
glyceraldehyde-3-phosphate dehydrogenase | glyceraldehyde 3-phosphate(2-) + NAD(1-) + phosphate <=> 3-phosphonato-D-glyceroyl phosphate(4-) + hydron + NADH(2-) | cytosol | - | MHMAGNFE_04549 | -
ATP:L-threonyl,HCO3- adenylyltransferase | Ecoli_panGEMs__h2co3 + ATP(4-) + hydron + L-threonine zwitterion => Ecoli_panGEMs__C20641 + H2O + diphosphate(3-) | cytosol | - | MHMAGNFE_01921 | -
L-threonylcarbamoyladenylate:adenine37 in tRNA N6-L-threonylcarbamoyltransferase | Ecoli_panGEMs__C17324 + Ecoli_panGEMs__C20641 => Ecoli_panGEMs__C20751 + adenosine 5'-monophosphate(2-) | cytosol | - | MHMAGNFE_01708 | -
glutathione gamma-glutamyl cyclotransferase (5-oxo-L-proline producing) | glutathionate(1-) => Ecoli_panGEMs__5oxpro + L-cysteinylglycine zwitterion | cytosol | - | MHMAGNFE_04319 and MHMAGNFE_04470 | -
2-O-(alpha-D-mannosyl)-3-phosphoglycerate phosphohydrolase | Ecoli_panGEMs__C11516 + H2O => Ecoli_panGEMs__manglyc + phosphate | cytosol | - | MHMAGNFE_00505 | -
ATP:D-ribulose 5-phosphotransferase | ATP(4-) + D-ribulose => ADP(3-) + D-ribulose 5-phosphate(2-) | cytosol | - | MHMAGNFE_01420 | -